Cardiolipin Biosynthesis CL(i-14:0/16:0/16:0/a-25:0) (SMP0315592)

Organism: Mus musculus
Category: Metabolite Pathway / Metabolic

Summary:
Cardiolipin (CL) is an important component of the inner mitochondrial membrane where it constitutes about 20% of the total lipid composition. It is essential for the optimal function of numerous enzymes that are involved in mitochondrial energy metabolism (Wikipedia). Cardiolipin biosynthesis occurs mainly in the mitochondria, but there also exists an alternative synthesis route for CDP-diacylglycerol that takes place in the endoplasmic reticulum. This second route may supplement this pathway. All membrane-localized enzymes are coloured dark green in the image. First, dihydroxyacetone phosphate (or glycerone phosphate) from glycolysis is used by the cytosolic enzyme glycerol-3-phosphate dehydrogenase [NAD(+)] to synthesize sn-glycerol 3-phosphate. Second, the mitochondrial outer membrane enzyme glycerol-3-phosphate acyltransferase esterifies an acyl-group to the sn-1 position of sn-glycerol 3-phosphate to form 1-acyl-sn-glycerol 3-phosphate (lysophosphatidic acid or LPA). Third, the enzyme 1-acyl-sn-glycerol-3-phosphate acyltransferase converts LPA into phosphatidic acid (PA or 1,2-diacyl-sn-glycerol 3-phosphate) by esterifying an acyl-group to the sn-2 position of the glycerol backbone. PA is then transferred to the inner mitochondrial membrane to continue cardiolipin synthesis. Fourth, magnesium-dependent phosphatidate cytidylyltransferase catalyzes the conversion of PA into CDP-diacylglycerol. Fifth, CDP-diacylglycerol--glycerol-3-phosphate 3-phosphatidyltransferase synthesizes phosphatidylglycerophosphate (PGP). Sixth, phosphatidylglycerophosphatase and protein-tyrosine phosphatase dephosphorylates PGP to form phosphatidylglycerol (PG). Last, cardiolipin synthase catalyzes the synthesis of cardiolipin by transferring a phosphatidyl group from a second CDP-diacylglycerol to PG. It requires a divalent metal cation cofactor.

References:
PMID 3027100, PMID 3755721, PMID 3015943, PMID 1721057, PMID 16682971, PMID 16141072